One subsystem of P1_A3 (Mvgnu/glyclact), a genome-scale metabolic model of an organism or community that the file does not name: 53 reactions and 2 genes.
The model file names no subsystems; reactions are grouped by the subsystem or pathway that their identifiers have in BiGG, VMH, KEGG or MetaCyc, so a group may be only a fragment of its pathway.

- 2-Oxobutanoate [extracellular space] <-> 2-Oxobutanoate [periplasm]. 2-oxobutanoate transport via diffusion (extracellular to periplasm), encoded by LPDLLENK_02812.
- 3-Methylbutanoic acid [extracellular space] <-> 3-Methylbutanoic acid [periplasm]. 3-methylbutanoic acid transport via diffusion (extracellular to periplasm), encoded by LPDLLENK_02812.
- 4-Hydroxybenzaldehyde [extracellular space] <-> 4-Hydroxybenzaldehyde [periplasm]. 4-hydroxybenzaldehyde transport via diffusion (extracellular to periplasm), encoded by LPDLLENK_02812.
- 4-Hydroxybenzoate [extracellular space] <-> 4-Hydroxybenzoate [periplasm]. 4-Hydroxybenzoate transport (extracellular), encoded by LPDLLENK_02812.
- Arsenate [extracellular space] <-> Arsenate [periplasm]. Arsenate transporter (extracellular to periplasm), encoded by LPDLLENK_02812.
- Butanol [extracellular space] <-> Butanol [periplasm]. Butanol transport via diffusion (extracellular to periplasm), encoded by LPDLLENK_02812.
- Benzyl alcohol [periplasm] <-> Benzyl alcohol [extracellular space]. Benzyl alcohol transport via diffusion (extraorganism to periplasm), encoded by LPDLLENK_02812.
- Benzaldehyde [periplasm] <-> Benzaldehyde [extracellular space]. Benzaldehyde transport via diffusion (Extra-organism to periplasm), encoded by LPDLLENK_02812.
- Benzoate [extracellular space] <-> Benzoate [periplasm]. Benzoate transport via diffusion (extracellular to periplasm), encoded by LPDLLENK_02812.
- Chloramphenicol [periplasm] + H+ [periplasm] -> Chloramphenicol [extracellular space] + H+ [cytosol]. Chloramphenicol transport via TolC system, encoded by LPDLLENK_03964.
- Carbon monoxide [extracellular space] <-> Carbon monoxide [periplasm]. Co transport via diffusion (extracellular to periplasm), spontaneous (no gene).
- Chromate [extracellular space] <-> Chromate [periplasm]. Cromate transport via diffusion (extracellular to periplasm), encoded by LPDLLENK_02812.
- Doxorubicin [periplasm] + H+ [periplasm] -> Doxorubicin [extracellular space] + H+ [cytosol]. Doxorubicin transport via TolC system, encoded by LPDLLENK_03964.
- Fe(III)dicitrate [extracellular space] + H+ [periplasm] -> Fe(III)dicitrate [periplasm] + H+ [cytosol]. Ferric-dicitrate transport via ton system (extracellular), no gene assigned.
- Fe-enterobactin [extracellular space] + H+ [periplasm] -> Fe-enterobactin [periplasm] + H+ [cytosol]. Fe-enterobactin transport via ton system (extracellular), no gene assigned.
- Fusidic acid [periplasm] + H+ [periplasm] -> Fusidic acid [extracellular space] + H+ [cytosol]. Fusidic acid transport via TolC system, encoded by LPDLLENK_03964.
- Guanine [extracellular space] <-> Guanine [periplasm]. Guanine transport via diffusion (extracellular to periplasm), encoded by LPDLLENK_02812.
- Isobutyrate [extracellular space] <-> Isobutyrate [periplasm]. Isobutyrate transport via diffusion (extracellular to periplasm), encoded by LPDLLENK_02812.
- L-Cysteate [extracellular space] <-> L-Cysteate [periplasm]. L-cysteate transport via ABC system  (extracellular to periplasm), encoded by LPDLLENK_02812.
- Oxalate [extracellular space] <-> Oxalate [periplasm]. Oxalate:Formate antiporter (extracellular to periplasm), encoded by LPDLLENK_02812.
- 1-Propanol [extracellular space] <-> 1-Propanol [periplasm]. Propanol transport via diffusion (extracellular to periplasm), encoded by LPDLLENK_02812.
- Pentanoate [extracellular space] <-> Pentanoate [periplasm]. Pentanoate transport via diffusion (extracellular to periplasm), encoded by LPDLLENK_02812.
- H+ [periplasm] + Salmochelin-S4-Fe-III [extracellular space] -> H+ [cytosol] + Salmochelin-S4-Fe-III [periplasm]. Salmochelin S4 Fe III transport via ton system extracellular, no gene assigned.
- Toluene [extracellular space] <-> Toluene [periplasm]. Toluene  outer membrane porin transport, encoded by LPDLLENK_02812.
- H+ [periplasm] + Tetracycline [periplasm] -> H+ [cytosol] + Tetracycline [extracellular space]. Tetracycline transport via TolC system, encoded by LPDLLENK_03964.
- Novobiocin [extracellular space] <-> Novobiocin [periplasm]. Novobiocin transport via diffusion (extracellular to periplasm), spontaneous (no gene).
- H+ [periplasm] + Novobiocin [periplasm] -> H+ [cytosol] + Novobiocin [extracellular space]. Novobiocin transport via TolC system, encoded by LPDLLENK_03964.
Boundary reactions, extracellular space, both ways: 5-Aminopentanoate; N-Acetylneuraminate; (2R,4S)-2-methyl-2,3,3,4-tetrahydroxytetrahydrofuran; Beta alanylL alanine; Beta alanyl beta alanine; Beta alanylL glycine; Beta alanylL leucine; Beta Alaninamide; L-Carnosine; Choline sulfate; N,N-Dimethylglycine; Dimethyl sulfone; Glycylglycine; Bicarbonate; Leucylleucine; Pentanesulfonate; P-methyltoluene.
Boundary reactions, periplasm, both ways: Flavin adenine dinucleotide oxidized; FMN C17H19N4O9P; Indole 3 acetate; (R)-3-Hydroxybutanoate; 3 Hydroxypentanoic acid.
Boundary reactions, extracellular space, leaves the system: Maltohexaose; Maltose; 8 Phenyloctanoic acid; 2 4 6 Trinitrotoluene.

Genes: LPDLLENK_02812, LPDLLENK_03964

Subsystem: Transport, Outer Membrane